One subsystem of Male whole body metabolic reconstruction, Harvey. (Digital-Metabolic-Twin-Centre/gpuGEM), a genome-scale metabolic model of Homo sapiens: 47122 reactions and 439 genes (part 5 of 230).
The model file names no subsystems; reactions are grouped by the subsystem or pathway that their identifiers have in BiGG, VMH, KEGG or MetaCyc, so a group may be only a fragment of its pathway.

reaction | equation | compartment | EC | gene rule | PMID
Liver_ARGLYSex | Liver_lys_L [cytosol] + Liver_arg_L [extracellular space] → Liver_lys_L [extracellular space] + Liver_arg_L [cytosol] | several | - | SLC7A6 and SLC3A2 | -
Liver_r1923 | Liver_na1 [extracellular space] + Liver_gln_L [extracellular space] + Liver_arg_L [cytosol] → Liver_na1 [cytosol] + Liver_gln_L [cytosol] + Liver_arg_L [extracellular space] | several | - | SLC7A6 | -
Liver_r2008 | Liver_gly [cytosol] + Liver_arg_L [extracellular space] → Liver_gly [extracellular space] + Liver_arg_L [cytosol] | several | - | SLC7A9 | -
Liver_r1928 | Liver_na1 [extracellular space] + Liver_ser_L [extracellular space] + Liver_arg_L [cytosol] → Liver_na1 [cytosol] + Liver_ser_L [cytosol] + Liver_arg_L [extracellular space] | several | - | SLC7A6 | -
Liver_r2010 | Liver_gln_L [cytosol] + Liver_arg_L [extracellular space] → Liver_gln_L [extracellular space] + Liver_arg_L [cytosol] | several | - | SLC7A9 | -
Liver_r1933 | Liver_na1 [extracellular space] + Liver_arg_L [cytosol] + Liver_met_L [extracellular space] → Liver_na1 [cytosol] + Liver_arg_L [extracellular space] + Liver_met_L [cytosol] | several | - | SLC7A6 | -
Liver_r2011 | Liver_ser_L [cytosol] + Liver_arg_L [extracellular space] → Liver_ser_L [extracellular space] + Liver_arg_L [cytosol] | several | - | SLC7A9 | -
Liver_r1938 | Liver_na1 [extracellular space] + Liver_arg_L [cytosol] + Liver_trp_L [extracellular space] → Liver_na1 [cytosol] + Liver_arg_L [extracellular space] + Liver_trp_L [cytosol] | several | - | SLC7A6 | -
Liver_r2012 | Liver_arg_L [extracellular space] + Liver_met_L [cytosol] → Liver_arg_L [cytosol] + Liver_met_L [extracellular space] | several | - | SLC7A9 | -
Liver_r1943 | Liver_na1 [extracellular space] + Liver_arg_L [cytosol] + Liver_phe_L [extracellular space] → Liver_na1 [cytosol] + Liver_arg_L [extracellular space] + Liver_phe_L [cytosol] | several | - | SLC7A6 | -
Liver_r2013 | Liver_arg_L [extracellular space] + Liver_trp_L [cytosol] → Liver_arg_L [cytosol] + Liver_trp_L [extracellular space] | several | - | SLC7A9 | -
Liver_r1948 | Liver_na1 [extracellular space] + Liver_arg_L [cytosol] + Liver_tyr_L [extracellular space] → Liver_na1 [cytosol] + Liver_arg_L [extracellular space] + Liver_tyr_L [cytosol] | several | - | SLC7A6 | -
Liver_r2014 | Liver_arg_L [extracellular space] + Liver_phe_L [cytosol] → Liver_arg_L [cytosol] + Liver_phe_L [extracellular space] | several | - | SLC7A9 | -
Liver_r1953 | Liver_na1 [extracellular space] + Liver_cys_L [extracellular space] + Liver_arg_L [cytosol] → Liver_na1 [cytosol] + Liver_cys_L [cytosol] + Liver_arg_L [extracellular space] | several | - | SLC7A6 | -
Liver_r2015 | Liver_arg_L [extracellular space] + Liver_tyr_L [cytosol] → Liver_arg_L [cytosol] + Liver_tyr_L [extracellular space] | several | - | SLC7A9 | -
Liver_r1958 | Liver_na1 [extracellular space] + Liver_arg_L [cytosol] + Liver_leu_L [extracellular space] → Liver_na1 [cytosol] + Liver_arg_L [extracellular space] + Liver_leu_L [cytosol] | several | - | SLC7A6 | -
Liver_r2016 | Liver_cys_L [cytosol] + Liver_arg_L [extracellular space] → Liver_cys_L [extracellular space] + Liver_arg_L [cytosol] | several | - | SLC7A9 | -
Liver_r1963 | Liver_na1 [extracellular space] + Liver_arg_L [cytosol] + Liver_pro_L [extracellular space] → Liver_na1 [cytosol] + Liver_arg_L [extracellular space] + Liver_pro_L [cytosol] | several | - | SLC7A6 | -
Liver_r2017 | Liver_arg_L [extracellular space] + Liver_leu_L [cytosol] → Liver_arg_L [cytosol] + Liver_leu_L [extracellular space] | several | - | SLC7A9 | -
Liver_r1968 | Liver_na1 [extracellular space] + Liver_asn_L [extracellular space] + Liver_arg_L [cytosol] → Liver_na1 [cytosol] + Liver_asn_L [cytosol] + Liver_arg_L [extracellular space] | several | - | SLC7A6 | -
Liver_r2018 | Liver_arg_L [extracellular space] + Liver_pro_L [cytosol] → Liver_arg_L [cytosol] + Liver_pro_L [extracellular space] | several | - | SLC7A9 | -
Liver_r1973 | Liver_na1 [extracellular space] + Liver_arg_L [cytosol] + Liver_val_L [extracellular space] → Liver_na1 [cytosol] + Liver_arg_L [extracellular space] + Liver_val_L [cytosol] | several | - | SLC7A6 | -
Liver_r2019 | Liver_asn_L [cytosol] + Liver_arg_L [extracellular space] → Liver_asn_L [extracellular space] + Liver_arg_L [cytosol] | several | - | SLC7A9 | -
Liver_r1978 | Liver_na1 [extracellular space] + Liver_thr_L [extracellular space] + Liver_arg_L [cytosol] → Liver_na1 [cytosol] + Liver_thr_L [cytosol] + Liver_arg_L [extracellular space] | several | - | SLC7A6 | -
Liver_r2020 | Liver_arg_L [extracellular space] + Liver_val_L [cytosol] → Liver_arg_L [cytosol] + Liver_val_L [extracellular space] | several | - | SLC7A9 | -
Liver_r1983 | Liver_na1 [extracellular space] + Liver_arg_L [cytosol] + Liver_hom_L [extracellular space] → Liver_na1 [cytosol] + Liver_arg_L [extracellular space] + Liver_hom_L [cytosol] | several | - | SLC7A6 | -
Liver_r2021 | Liver_thr_L [cytosol] + Liver_arg_L [extracellular space] → Liver_thr_L [extracellular space] + Liver_arg_L [cytosol] | several | - | SLC7A9 | -
Liver_r1988 | Liver_na1 [extracellular space] + Liver_arg_L [cytosol] + Liver_ile_L [extracellular space] → Liver_na1 [cytosol] + Liver_arg_L [extracellular space] + Liver_ile_L [cytosol] | several | - | SLC7A6 | -
Liver_r2022 | Liver_arg_L [extracellular space] + Liver_hom_L [cytosol] → Liver_arg_L [cytosol] + Liver_hom_L [extracellular space] | several | - | SLC7A9 | -
Liver_r2395 | Liver_h [cytosol] + Liver_lys_L [mitochondrion] + Liver_arg_L [cytosol] → Liver_h [mitochondrion] + Liver_lys_L [cytosol] + Liver_arg_L [mitochondrion] | several | - | SLC25A2 | -
Liver_r2400 | Liver_h [cytosol] + Liver_orn [cytosol] + Liver_arg_L [mitochondrion] → Liver_h [mitochondrion] + Liver_arg_L [cytosol] + Liver_orn [mitochondrion] | several | - | SLC25A2 | -
Liver_r2404 | Liver_h [cytosol] + Liver_arg_L [cytosol] + Liver_orn [mitochondrion] → Liver_h [mitochondrion] + Liver_orn [cytosol] + Liver_arg_L [mitochondrion] | several | - | SLC25A2 | -
Liver_r2401 | Liver_h [cytosol] + Liver_arg_L [mitochondrion] + Liver_his_L [cytosol] → Liver_h [mitochondrion] + Liver_arg_L [cytosol] + Liver_his_L [mitochondrion] | several | - | SLC25A2 | -
Liver_r2407 | Liver_h [cytosol] + Liver_arg_L [cytosol] + Liver_his_L [mitochondrion] → Liver_h [mitochondrion] + Liver_arg_L [mitochondrion] + Liver_his_L [cytosol] | several | - | SLC25A2 | -
Liver_r2402 | Liver_h [cytosol] + Liver_arg_L [mitochondrion] + Liver_citr_L [cytosol] → Liver_h [mitochondrion] + Liver_arg_L [cytosol] + Liver_citr_L [mitochondrion] | several | - | SLC25A2 | -
Liver_r2411 | Liver_h [cytosol] + Liver_arg_L [cytosol] + Liver_citr_L [mitochondrion] → Liver_h [mitochondrion] + Liver_arg_L [mitochondrion] + Liver_citr_L [cytosol] | several | - | SLC25A2 | -
Liver_CITRtm | Liver_citr_L [mitochondrion] ⇌ Liver_citr_L [cytosol] | several | - | SLC25A2 or SLC25A15 | -
Liver_ORNt4m | Liver_h [cytosol] + Liver_orn [mitochondrion] + Liver_citr_L [cytosol] ⇌ Liver_h [mitochondrion] + Liver_orn [cytosol] + Liver_citr_L [mitochondrion] | several | - | SLC25A15 or SLC25A2 | -
Liver_r2410 | Liver_h [cytosol] + Liver_lys_L [cytosol] + Liver_citr_L [mitochondrion] → Liver_h [mitochondrion] + Liver_lys_L [mitochondrion] + Liver_citr_L [cytosol] | several | - | SLC25A2 | -
Liver_r0817 | Liver_citr_L [cytosol] ⇌ Liver_citr_L [extracellular space] | several | - | SLC7A2 | -
Liver_r0946 | Liver_citr_L [cytosol] + Liver_orn [extracellular space] ⇌ Liver_orn [cytosol] + Liver_citr_L [extracellular space] | several | - | SLC7A9 | -
Liver_r1666 | Liver_lys_L [extracellular space] + Liver_citr_L [cytosol] ⇌ Liver_lys_L [cytosol] + Liver_citr_L [extracellular space] | several | - | SLC7A6 | -
Liver_r1671 | Liver_citr_L [cytosol] + Liver_his_L [extracellular space] ⇌ Liver_his_L [cytosol] + Liver_citr_L [extracellular space] | several | - | SLC7A6 | -
Liver_r2056 | Liver_gly [cytosol] + Liver_citr_L [extracellular space] → Liver_gly [extracellular space] + Liver_citr_L [cytosol] | several | - | SLC7A9 | -
Liver_r1916 | Liver_na1 [extracellular space] + Liver_gly [extracellular space] + Liver_citr_L [cytosol] → Liver_na1 [cytosol] + Liver_gly [cytosol] + Liver_citr_L [extracellular space] | several | - | SLC7A6 | -
Liver_r2058 | Liver_gln_L [cytosol] + Liver_citr_L [extracellular space] → Liver_gln_L [extracellular space] + Liver_citr_L [cytosol] | several | - | SLC7A9 | -
Liver_r1926 | Liver_na1 [extracellular space] + Liver_gln_L [extracellular space] + Liver_citr_L [cytosol] → Liver_na1 [cytosol] + Liver_gln_L [cytosol] + Liver_citr_L [extracellular space] | several | - | SLC7A6 | -
Liver_r2059 | Liver_ser_L [cytosol] + Liver_citr_L [extracellular space] → Liver_ser_L [extracellular space] + Liver_citr_L [cytosol] | several | - | SLC7A9 | -
Liver_r1931 | Liver_na1 [extracellular space] + Liver_ser_L [extracellular space] + Liver_citr_L [cytosol] → Liver_na1 [cytosol] + Liver_ser_L [cytosol] + Liver_citr_L [extracellular space] | several | - | SLC7A6 | -
Liver_r2060 | Liver_met_L [cytosol] + Liver_citr_L [extracellular space] → Liver_citr_L [cytosol] + Liver_met_L [extracellular space] | several | - | SLC7A9 | -
Liver_r1936 | Liver_na1 [extracellular space] + Liver_citr_L [cytosol] + Liver_met_L [extracellular space] → Liver_na1 [cytosol] + Liver_met_L [cytosol] + Liver_citr_L [extracellular space] | several | - | SLC7A6 | -
Liver_r2061 | Liver_trp_L [cytosol] + Liver_citr_L [extracellular space] → Liver_citr_L [cytosol] + Liver_trp_L [extracellular space] | several | - | SLC7A9 | -
Liver_r1941 | Liver_na1 [extracellular space] + Liver_citr_L [cytosol] + Liver_trp_L [extracellular space] → Liver_na1 [cytosol] + Liver_trp_L [cytosol] + Liver_citr_L [extracellular space] | several | - | SLC7A6 | -
Liver_r2062 | Liver_phe_L [cytosol] + Liver_citr_L [extracellular space] → Liver_citr_L [cytosol] + Liver_phe_L [extracellular space] | several | - | SLC7A9 | -
Liver_r1946 | Liver_na1 [extracellular space] + Liver_citr_L [cytosol] + Liver_phe_L [extracellular space] → Liver_na1 [cytosol] + Liver_phe_L [cytosol] + Liver_citr_L [extracellular space] | several | - | SLC7A6 | -
Liver_r2063 | Liver_tyr_L [cytosol] + Liver_citr_L [extracellular space] → Liver_citr_L [cytosol] + Liver_tyr_L [extracellular space] | several | - | SLC7A9 | -
Liver_r1951 | Liver_na1 [extracellular space] + Liver_citr_L [cytosol] + Liver_tyr_L [extracellular space] → Liver_na1 [cytosol] + Liver_tyr_L [cytosol] + Liver_citr_L [extracellular space] | several | - | SLC7A6 | -
Liver_r2064 | Liver_cys_L [cytosol] + Liver_citr_L [extracellular space] → Liver_cys_L [extracellular space] + Liver_citr_L [cytosol] | several | - | SLC7A9 | -
Liver_r1956 | Liver_na1 [extracellular space] + Liver_cys_L [extracellular space] + Liver_citr_L [cytosol] → Liver_na1 [cytosol] + Liver_cys_L [cytosol] + Liver_citr_L [extracellular space] | several | - | SLC7A6 | -
Liver_r2065 | Liver_leu_L [cytosol] + Liver_citr_L [extracellular space] → Liver_citr_L [cytosol] + Liver_leu_L [extracellular space] | several | - | SLC7A9 | -
Liver_r1961 | Liver_na1 [extracellular space] + Liver_citr_L [cytosol] + Liver_leu_L [extracellular space] → Liver_na1 [cytosol] + Liver_leu_L [cytosol] + Liver_citr_L [extracellular space] | several | - | SLC7A6 | -
Liver_r2066 | Liver_pro_L [cytosol] + Liver_citr_L [extracellular space] → Liver_citr_L [cytosol] + Liver_pro_L [extracellular space] | several | - | SLC7A9 | -
Liver_r1966 | Liver_na1 [extracellular space] + Liver_citr_L [cytosol] + Liver_pro_L [extracellular space] → Liver_na1 [cytosol] + Liver_pro_L [cytosol] + Liver_citr_L [extracellular space] | several | - | SLC7A6 | -
Liver_r2067 | Liver_asn_L [cytosol] + Liver_citr_L [extracellular space] → Liver_asn_L [extracellular space] + Liver_citr_L [cytosol] | several | - | SLC7A9 | -
Liver_ASNCYSNaEx | Liver_na1 [extracellular space] + Liver_asn_L [extracellular space] + Liver_cys_L [cytosol] → Liver_na1 [cytosol] + Liver_asn_L [cytosol] + Liver_cys_L [extracellular space] | several | - | SLC1A5 | -
Liver_ASNtm | Liver_asn_L [cytosol] → Liver_asn_L [mitochondrion] | several | - | - | -
Liver_ASNtN1 | Liver_h [cytosol] + 2 Liver_na1 [extracellular space] + Liver_asn_L [extracellular space] ⇌ Liver_h [extracellular space] + 2 Liver_na1 [cytosol] + Liver_asn_L [cytosol] | several | - | SLC38A5 or SLC38A3 | -
Liver_CYSASNNaEx | Liver_na1 [extracellular space] + Liver_asn_L [cytosol] + Liver_cys_L [extracellular space] → Liver_na1 [cytosol] + Liver_asn_L [extracellular space] + Liver_cys_L [cytosol] | several | - | SLC1A5 | -
Liver_ASNGLNNaEx | Liver_na1 [extracellular space] + Liver_asn_L [extracellular space] + Liver_gln_L [cytosol] → Liver_na1 [cytosol] + Liver_asn_L [cytosol] + Liver_gln_L [extracellular space] | several | - | SLC1A5 | -
Liver_GLNASNNaEx | Liver_na1 [extracellular space] + Liver_asn_L [cytosol] + Liver_gln_L [extracellular space] → Liver_na1 [cytosol] + Liver_asn_L [extracellular space] + Liver_gln_L [cytosol] | several | - | SLC1A5 | -
Liver_ASNSERNaEx | Liver_na1 [extracellular space] + Liver_asn_L [extracellular space] + Liver_ser_L [cytosol] → Liver_na1 [cytosol] + Liver_asn_L [cytosol] + Liver_ser_L [extracellular space] | several | - | SLC1A5 | -
Liver_SERASNNaEx | Liver_na1 [extracellular space] + Liver_asn_L [cytosol] + Liver_ser_L [extracellular space] → Liver_na1 [cytosol] + Liver_asn_L [extracellular space] + Liver_ser_L [cytosol] | several | - | SLC1A5 | -
Liver_ASNt4 | Liver_na1 [extracellular space] + Liver_asn_L [extracellular space] → Liver_na1 [cytosol] + Liver_asn_L [cytosol] | several | - | SLC38A1 or SLC6A14 or SLC38A2 or SLC38A4 or (SLC6A19 and CLTRN) or (SLC6A19 and ACE2) | -
Liver_THRASNNaEx | Liver_na1 [extracellular space] + Liver_asn_L [cytosol] + Liver_thr_L [extracellular space] → Liver_na1 [cytosol] + Liver_asn_L [extracellular space] + Liver_thr_L [cytosol] | several | - | SLC1A5 | -
Liver_ASNTHRNaEx | Liver_na1 [extracellular space] + Liver_asn_L [extracellular space] + Liver_thr_L [cytosol] → Liver_na1 [cytosol] + Liver_asn_L [cytosol] + Liver_thr_L [extracellular space] | several | - | SLC1A5 | -
Liver_r1553 | Liver_asn_L [cytosol] + Liver_gly [extracellular space] ⇌ Liver_asn_L [extracellular space] + Liver_gly [cytosol] | several | - | SLC7A5 | -
Liver_r1580 | Liver_asn_L [cytosol] + Liver_gln_L [extracellular space] ⇌ Liver_asn_L [extracellular space] + Liver_gln_L [cytosol] | several | - | SLC7A5 | -
Liver_r1592 | Liver_asn_L [cytosol] + Liver_ser_L [extracellular space] ⇌ Liver_asn_L [extracellular space] + Liver_ser_L [cytosol] | several | - | SLC7A5 | -
Liver_r1603 | Liver_asn_L [cytosol] + Liver_met_L [extracellular space] ⇌ Liver_asn_L [extracellular space] + Liver_met_L [cytosol] | several | - | SLC7A5 | -
Liver_r1613 | Liver_asn_L [cytosol] + Liver_trp_L [extracellular space] ⇌ Liver_asn_L [extracellular space] + Liver_trp_L [cytosol] | several | - | SLC7A5 | -
Liver_r1622 | Liver_asn_L [cytosol] + Liver_phe_L [extracellular space] ⇌ Liver_asn_L [extracellular space] + Liver_phe_L [cytosol] | several | - | SLC7A5 | -
Liver_r1630 | Liver_asn_L [cytosol] + Liver_tyr_L [extracellular space] ⇌ Liver_asn_L [extracellular space] + Liver_tyr_L [cytosol] | several | - | SLC7A5 | -
Liver_r1637 | Liver_asn_L [cytosol] + Liver_cys_L [extracellular space] ⇌ Liver_asn_L [extracellular space] + Liver_cys_L [cytosol] | several | - | SLC7A5 | -
Liver_r1643 | Liver_asn_L [cytosol] + Liver_leu_L [extracellular space] ⇌ Liver_asn_L [extracellular space] + Liver_leu_L [cytosol] | several | - | SLC7A5 | -
Liver_r1648 | Liver_asn_L [cytosol] + Liver_pro_L [extracellular space] ⇌ Liver_asn_L [extracellular space] + Liver_pro_L [cytosol] | several | - | SLC7A5 | -
Liver_r1653 | Liver_asn_L [extracellular space] + Liver_val_L [cytosol] ⇌ Liver_asn_L [cytosol] + Liver_val_L [extracellular space] | several | - | SLC7A5 | -
Liver_r1654 | Liver_asn_L [extracellular space] + Liver_thr_L [cytosol] ⇌ Liver_asn_L [cytosol] + Liver_thr_L [extracellular space] | several | - | SLC7A5 | -
Liver_r1655 | Liver_asn_L [extracellular space] + Liver_hom_L [cytosol] ⇌ Liver_asn_L [cytosol] + Liver_hom_L [extracellular space] | several | - | SLC7A5 | -
Liver_r1656 | Liver_asn_L [extracellular space] + Liver_ile_L [cytosol] ⇌ Liver_asn_L [cytosol] + Liver_ile_L [extracellular space] | several | - | SLC7A5 | -
Liver_r1682 | Liver_na1 [extracellular space] + Liver_asn_L [cytosol] + Liver_gly [extracellular space] → Liver_na1 [cytosol] + Liver_asn_L [extracellular space] + Liver_gly [cytosol] | several | - | SLC7A6 | -
Liver_r1837 | Liver_na1 [extracellular space] + Liver_asn_L [extracellular space] + Liver_gly [cytosol] → Liver_na1 [cytosol] + Liver_asn_L [cytosol] + Liver_gly [extracellular space] | several | - | SLC7A6 | -
Liver_r1742 | Liver_na1 [extracellular space] + Liver_asn_L [cytosol] + Liver_met_L [extracellular space] → Liver_na1 [cytosol] + Liver_asn_L [extracellular space] + Liver_met_L [cytosol] | several | - | SLC7A6 | -
Liver_r1841 | Liver_na1 [extracellular space] + Liver_asn_L [extracellular space] + Liver_met_L [cytosol] → Liver_na1 [cytosol] + Liver_asn_L [cytosol] + Liver_met_L [extracellular space] | several | - | SLC7A6 | -
Liver_r1757 | Liver_na1 [extracellular space] + Liver_asn_L [cytosol] + Liver_trp_L [extracellular space] → Liver_na1 [cytosol] + Liver_asn_L [extracellular space] + Liver_trp_L [cytosol] | several | - | SLC7A6 | -
Liver_r1842 | Liver_na1 [extracellular space] + Liver_asn_L [extracellular space] + Liver_trp_L [cytosol] → Liver_na1 [cytosol] + Liver_asn_L [cytosol] + Liver_trp_L [extracellular space] | several | - | SLC7A6 | -
Liver_r1772 | Liver_na1 [extracellular space] + Liver_asn_L [cytosol] + Liver_phe_L [extracellular space] → Liver_na1 [cytosol] + Liver_asn_L [extracellular space] + Liver_phe_L [cytosol] | several | - | SLC7A6 | -
Liver_r1843 | Liver_na1 [extracellular space] + Liver_asn_L [extracellular space] + Liver_phe_L [cytosol] → Liver_na1 [cytosol] + Liver_asn_L [cytosol] + Liver_phe_L [extracellular space] | several | - | SLC7A6 | -
Liver_r1787 | Liver_na1 [extracellular space] + Liver_asn_L [cytosol] + Liver_tyr_L [extracellular space] → Liver_na1 [cytosol] + Liver_asn_L [extracellular space] + Liver_tyr_L [cytosol] | several | - | SLC7A6 | -
Liver_r1844 | Liver_na1 [extracellular space] + Liver_asn_L [extracellular space] + Liver_tyr_L [cytosol] → Liver_na1 [cytosol] + Liver_asn_L [cytosol] + Liver_tyr_L [extracellular space] | several | - | SLC7A6 | -
Liver_r1817 | Liver_na1 [extracellular space] + Liver_asn_L [cytosol] + Liver_leu_L [extracellular space] → Liver_na1 [cytosol] + Liver_asn_L [extracellular space] + Liver_leu_L [cytosol] | several | - | SLC7A6 | -
Liver_r1846 | Liver_na1 [extracellular space] + Liver_asn_L [extracellular space] + Liver_leu_L [cytosol] → Liver_na1 [cytosol] + Liver_asn_L [cytosol] + Liver_leu_L [extracellular space] | several | - | SLC7A6 | -
Liver_r1832 | Liver_na1 [extracellular space] + Liver_asn_L [cytosol] + Liver_pro_L [extracellular space] → Liver_na1 [cytosol] + Liver_asn_L [extracellular space] + Liver_pro_L [cytosol] | several | - | SLC7A6 | -
Liver_r1847 | Liver_na1 [extracellular space] + Liver_asn_L [extracellular space] + Liver_pro_L [cytosol] → Liver_na1 [cytosol] + Liver_asn_L [cytosol] + Liver_pro_L [extracellular space] | several | - | SLC7A6 | -
Liver_r1863 | Liver_na1 [extracellular space] + Liver_asn_L [cytosol] + Liver_val_L [extracellular space] → Liver_na1 [cytosol] + Liver_asn_L [extracellular space] + Liver_val_L [cytosol] | several | - | SLC7A6 | -
Liver_r1848 | Liver_na1 [extracellular space] + Liver_asn_L [extracellular space] + Liver_val_L [cytosol] → Liver_na1 [cytosol] + Liver_asn_L [cytosol] + Liver_val_L [extracellular space] | several | - | SLC7A6 | -
Liver_r1893 | Liver_na1 [extracellular space] + Liver_asn_L [cytosol] + Liver_hom_L [extracellular space] → Liver_na1 [cytosol] + Liver_asn_L [extracellular space] + Liver_hom_L [cytosol] | several | - | SLC7A6 | -
Liver_r1850 | Liver_na1 [extracellular space] + Liver_asn_L [extracellular space] + Liver_hom_L [cytosol] → Liver_na1 [cytosol] + Liver_asn_L [cytosol] + Liver_hom_L [extracellular space] | several | - | SLC7A6 | -
Liver_r1908 | Liver_na1 [extracellular space] + Liver_asn_L [cytosol] + Liver_ile_L [extracellular space] → Liver_na1 [cytosol] + Liver_asn_L [extracellular space] + Liver_ile_L [cytosol] | several | - | SLC7A6 | -
Liver_r1851 | Liver_na1 [extracellular space] + Liver_asn_L [extracellular space] + Liver_ile_L [cytosol] → Liver_na1 [cytosol] + Liver_asn_L [cytosol] + Liver_ile_L [extracellular space] | several | - | SLC7A6 | -
Liver_r2003 | Liver_asn_L [cytosol] + Liver_lys_L [extracellular space] → Liver_asn_L [extracellular space] + Liver_lys_L [cytosol] | several | - | SLC7A9 | -
Liver_r1967 | Liver_na1 [extracellular space] + Liver_asn_L [extracellular space] + Liver_lys_L [cytosol] → Liver_na1 [cytosol] + Liver_asn_L [cytosol] + Liver_lys_L [extracellular space] | several | - | SLC7A6 | -
Liver_r2035 | Liver_asn_L [cytosol] + Liver_orn [extracellular space] → Liver_orn [cytosol] + Liver_asn_L [extracellular space] | several | - | SLC7A9 | -
Liver_r1969 | Liver_na1 [extracellular space] + Liver_orn [cytosol] + Liver_asn_L [extracellular space] → Liver_na1 [cytosol] + Liver_asn_L [cytosol] + Liver_orn [extracellular space] | several | - | SLC7A6 | -
Liver_r2051 | Liver_asn_L [cytosol] + Liver_his_L [extracellular space] → Liver_asn_L [extracellular space] + Liver_his_L [cytosol] | several | - | SLC7A9 | -
Liver_r1970 | Liver_na1 [extracellular space] + Liver_asn_L [extracellular space] + Liver_his_L [cytosol] → Liver_na1 [cytosol] + Liver_asn_L [cytosol] + Liver_his_L [extracellular space] | several | - | SLC7A6 | -
Liver_r2532 | Liver_asn_L [extracellular space] ⇌ Liver_asn_L [cytosol] | several | - | SLC43A1 | -
Liver_r2532[bpL] | Liver_asn_L [bpL] ⇌ Liver_asn_L [cytosol] | several | - | SLC43A1 | -
Liver_HISt4 | Liver_na1 [extracellular space] + Liver_his_L [extracellular space] → Liver_na1 [cytosol] + Liver_his_L [cytosol] | several | - | SLC6A14 or SLC38A2 | -
Liver_HIStN1 | Liver_h [cytosol] + 2 Liver_na1 [extracellular space] + Liver_his_L [extracellular space] ⇌ Liver_h [extracellular space] + 2 Liver_na1 [cytosol] + Liver_his_L [cytosol] | several | - | SLC38A3 | -
Liver_ACt2r | Liver_h [extracellular space] + Liver_ac [extracellular space] ⇌ Liver_h [cytosol] + Liver_ac [cytosol] | several | - | - | -
Liver_ACtg | Liver_ac [cytosol] ⇌ Liver_ac [Golgi apparatus] | several | - | - | -
Liver_r2080 | Liver_acac [cytosol] + Liver_ac [extracellular space] ⇌ Liver_ac [cytosol] + Liver_acac [extracellular space] | several | - | SLC16A1 | -
Liver_r2087 | Liver_2hb [cytosol] + Liver_ac [extracellular space] ⇌ Liver_2hb [extracellular space] + Liver_ac [cytosol] | several | - | SLC16A1 | -
Liver_r2085 | Liver_2hb [extracellular space] + Liver_acac [cytosol] ⇌ Liver_2hb [cytosol] + Liver_acac [extracellular space] | several | - | SLC16A1 | -
Liver_r2086 | Liver_2hb [cytosol] + Liver_pyr [extracellular space] ⇌ Liver_pyr [cytosol] + Liver_2hb [extracellular space] | several | - | SLC16A1 | -
Liver_r2088 | Liver_2hb [cytosol] + Liver_for [extracellular space] ⇌ Liver_2hb [extracellular space] + Liver_for [cytosol] | several | - | SLC16A1 | -
Liver_r2089 | Liver_2hb [cytosol] + Liver_ppa [extracellular space] ⇌ Liver_2hb [extracellular space] + Liver_ppa [cytosol] | several | - | SLC16A1 | -
Liver_r2090 | Liver_2hb [cytosol] + Liver_lac_L [extracellular space] ⇌ Liver_2hb [extracellular space] + Liver_lac_L [cytosol] | several | - | SLC16A1 | -
Liver_r2091 | Liver_2hb [cytosol] + Liver_but [extracellular space] ⇌ Liver_2hb [extracellular space] + Liver_but [cytosol] | several | - | SLC16A1 | -
Liver_r2092 | Liver_2hb [cytosol] + Liver_retn [extracellular space] ⇌ Liver_2hb [extracellular space] + Liver_retn [cytosol] | several | - | SLC16A1 | -
Liver_r2109 | Liver_2hb [cytosol] + Liver_akg [extracellular space] ⇌ Liver_akg [cytosol] + Liver_2hb [extracellular space] | several | - | SLC16A1 | -
Liver_r2133 | Liver_2hb [cytosol] + Liver_bhb [extracellular space] ⇌ Liver_2hb [extracellular space] + Liver_bhb [cytosol] | several | - | SLC16A1 | -
Liver_EX_2hb(e)_[bc] | Liver_2hb [extracellular space] ⇌ 2hb [bc] | several | - | - | -
Colon_EX_2hb(e)_[bc] | 2hb [bc] → Colon_2hb [extracellular space] | several | - | - | -
Adipocytes_EX_2hb(e)_[bc] | Adipocytes_2hb [extracellular space] ⇌ 2hb [bc] | several | - | - | -
Kidney_EX_2hb(e)_[bc] | 2hb [bc] → Kidney_2hb [extracellular space] | several | - | - | -
Kidney_r2085 | Kidney_2hb [extracellular space] + Kidney_acac [cytosol] ⇌ Kidney_2hb [cytosol] + Kidney_acac [extracellular space] | several | - | SLC16A1 | -
Kidney_r2080 | Kidney_acac [cytosol] + Kidney_ac [extracellular space] ⇌ Kidney_ac [cytosol] + Kidney_acac [extracellular space] | several | - | SLC16A1 | -
Kidney_ACtg | Kidney_ac [cytosol] ⇌ Kidney_ac [Golgi apparatus] | several | - | - | -
Kidney_r2115 | Kidney_ac [extracellular space] + Kidney_bhb [cytosol] ⇌ Kidney_ac [cytosol] + Kidney_bhb [extracellular space] | several | - | SLC16A1 | -
Kidney_EX_bhb(e)_[u] | Kidney_bhb [extracellular space] → bhb [compartment u] | several | - | - | -
Kidney_EX_bhb(e)_[bcK] | Kidney_bhb [extracellular space] → Kidney_bhb [bcK] | several | - | - | -
Kidney_EX_bhb[bcK]_[bc] | Kidney_bhb [bcK] → bhb [bc] | several | - | - | -
Liver_EX_bhb(e)_[bc] | Liver_bhb [extracellular space] ⇌ bhb [bc] | several | - | - | -
Gall_EX_bhb(e)_[bc] | bhb [bc] → Gall_bhb [extracellular space] | several | - | - | -
Gall_r2131 | Gall_bhb [cytosol] + Gall_but [extracellular space] ⇌ Gall_bhb [extracellular space] + Gall_but [cytosol] | several | - | SLC16A1 | -
Gall_HMR_0155 | Gall_but [extracellular space] ⇌ Gall_but [cytosol] | several | - | SLC27A6 or FABP3 or SLC27A1 or CD36 or SLC27A3 or FABP2 or FABP1 or FABP7 or FABP5 or SLC27A4 or FABP6 or FABP4 or FABP12 or FABP9 | -
Gall_r2113 | Gall_ac [extracellular space] + Gall_but [cytosol] ⇌ Gall_ac [cytosol] + Gall_but [extracellular space] | several | - | SLC16A1 | -
Gall_ACtg | Gall_ac [cytosol] ⇌ Gall_ac [Golgi apparatus] | several | - | - | -
Gall_r2080[bpG] | Gall_acac [cytosol] + Gall_ac [bpG] ⇌ Gall_ac [cytosol] + Gall_acac [bpG] | several | - | SLC16A1 | -
Gall_r2111[bpG] | Gall_ppa [cytosol] + Gall_ac [bpG] ⇌ Gall_ac [cytosol] + Gall_ppa [bpG] | several | - | SLC16A1 | -
Gall_EX_ppa[bpG]_[bp] | Gall_ppa [bpG] → ppa [bp] | several | - | - | -
Liver_EX_ppa[bpL]_[bp] | ppa [bp] → Liver_ppa [bpL] | several | - | - | -
Liver_PPAt[bpL] | Liver_ppa [bpL] → Liver_ppa [cytosol] | several | - | - | -
Liver_PPAtm | Liver_ppa [cytosol] → Liver_ppa [mitochondrion] | several | - | - | -
Liver_r2082 | Liver_acac [cytosol] + Liver_ppa [extracellular space] ⇌ Liver_ppa [cytosol] + Liver_acac [extracellular space] | several | - | SLC16A1 | -
Liver_r2079 | Liver_acac [cytosol] + Liver_pyr [extracellular space] ⇌ Liver_pyr [cytosol] + Liver_acac [extracellular space] | several | - | SLC16A1 | -
Liver_r2081 | Liver_acac [cytosol] + Liver_for [extracellular space] ⇌ Liver_for [cytosol] + Liver_acac [extracellular space] | several | - | SLC16A1 | -
Liver_r2083 | Liver_acac [cytosol] + Liver_lac_L [extracellular space] ⇌ Liver_lac_L [cytosol] + Liver_acac [extracellular space] | several | - | SLC16A1 | -
Liver_r2084 | Liver_acac [cytosol] + Liver_retn [extracellular space] ⇌ Liver_retn [cytosol] + Liver_acac [extracellular space] | several | - | SLC16A1 | -
Liver_r2104 | Liver_acac [cytosol] + Liver_akg [extracellular space] ⇌ Liver_akg [cytosol] + Liver_acac [extracellular space] | several | - | SLC16A1 | -
Liver_r2125 | Liver_but [cytosol] + Liver_acac [extracellular space] ⇌ Liver_acac [cytosol] + Liver_but [extracellular space] | several | - | SLC16A1 | -
Liver_r2126 | Liver_bhb [cytosol] + Liver_acac [extracellular space] ⇌ Liver_acac [cytosol] + Liver_bhb [extracellular space] | several | - | SLC16A1 | -
Liver_ACACt2 | Liver_h [extracellular space] + Liver_acac [extracellular space] ⇌ Liver_h [cytosol] + Liver_acac [cytosol] | several | - | SLC16A1 | -
Liver_ACACt2[bpL] | Liver_h [bpL] + Liver_acac [bpL] ⇌ Liver_h [cytosol] + Liver_acac [cytosol] | several | - | SLC16A1 | -
Liver_r2125[bpL] | Liver_but [cytosol] + Liver_acac [bpL] ⇌ Liver_acac [cytosol] + Liver_but [bpL] | several | - | SLC16A1 | -
Liver_HMR_0155[bpL] | Liver_but [bpL] ⇌ Liver_but [cytosol] | several | - | SLC27A6 or FABP3 or SLC27A1 or CD36 or SLC27A3 or FABP2 or FABP1 or FABP7 or FABP5 or SLC27A4 or FABP6 or FABP4 or FABP12 or FABP9 | -
Liver_r2098 | Liver_but [cytosol] + Liver_pyr [extracellular space] ⇌ Liver_pyr [cytosol] + Liver_but [extracellular space] | several | - | SLC16A1 | -
Liver_r2106 | Liver_akg [extracellular space] + Liver_but [cytosol] ⇌ Liver_akg [cytosol] + Liver_but [extracellular space] | several | - | SLC16A1 | -
Liver_2OXOADPTm | Liver_akg [mitochondrion] + Liver_2oxoadp [cytosol] ⇌ Liver_akg [cytosol] + Liver_2oxoadp [mitochondrion] | several | - | SLC25A21 | -
Liver_AKGMALtm | Liver_akg [mitochondrion] + Liver_mal_L [cytosol] ⇌ Liver_akg [cytosol] + Liver_mal_L [mitochondrion] | several | - | SLC25A11 or SLC25A10 | -
Liver_AKGt4_3 | 3 Liver_na1 [extracellular space] + Liver_akg [extracellular space] ⇌ Liver_akg [cytosol] + 3 Liver_na1 [cytosol] | several | - | SLC13A3 or SLC13A3 | -
Liver_r0819 | Liver_akg [cytosol] + Liver_succ [mitochondrion] ⇌ Liver_akg [mitochondrion] + Liver_succ [cytosol] | several | - | SLC25A10 | -
Liver_r1147 | Liver_akg [cytosol] + Liver_icit [mitochondrion] ⇌ Liver_akg [mitochondrion] + Liver_icit [cytosol] | several | - | SLC25A1 | -
Liver_r2373 | Liver_akg [cytosol] + Liver_cit [mitochondrion] ⇌ Liver_akg [mitochondrion] + Liver_cit [cytosol] | several | - | SLC25A1 | -
Liver_r2377 | Liver_akg [cytosol] + Liver_HC00342 [mitochondrion] ⇌ Liver_akg [mitochondrion] + Liver_HC00342 [cytosol] | several | - | SLC25A1 | -
Liver_r2371 | Liver_cit [mitochondrion] + Liver_HC00342 [cytosol] ⇌ Liver_cit [cytosol] + Liver_HC00342 [mitochondrion] | several | - | SLC25A1 | -
Liver_r2372 | Liver_icit [mitochondrion] + Liver_HC00342 [cytosol] ⇌ Liver_icit [cytosol] + Liver_HC00342 [mitochondrion] | several | - | SLC25A1 | -
Liver_r2378 | Liver_succ [cytosol] + Liver_HC00342 [mitochondrion] ⇌ Liver_succ [mitochondrion] + Liver_HC00342 [cytosol] | several | - | SLC25A1 | -
Liver_r2379 | Liver_mal_L [cytosol] + Liver_HC00342 [mitochondrion] ⇌ Liver_mal_L [mitochondrion] + Liver_HC00342 [cytosol] | several | - | SLC25A1 | -
Liver_r2380 | Liver_oxa [cytosol] + Liver_HC00342 [mitochondrion] ⇌ Liver_HC00342 [cytosol] + Liver_oxa [mitochondrion] | several | - | SLC25A1 | -
Liver_r2389 | Liver_h [cytosol] + Liver_akg [mitochondrion] + Liver_HC00342 [cytosol] → Liver_h [mitochondrion] + Liver_akg [cytosol] + Liver_HC00342 [mitochondrion] | several | - | SLC25A1 | -
Liver_r2394 | Liver_pep [cytosol] + Liver_HC00342 [mitochondrion] → Liver_pep [mitochondrion] + Liver_HC00342 [cytosol] | several | - | SLC25A1 | -
Liver_r2390 | Liver_h [cytosol] + Liver_succ [mitochondrion] + Liver_HC00342 [cytosol] → Liver_h [mitochondrion] + Liver_succ [cytosol] + Liver_HC00342 [mitochondrion] | several | - | SLC25A1 | -
Liver_BHBtm | Liver_h [cytosol] + Liver_bhb [cytosol] ⇌ Liver_h [mitochondrion] + Liver_bhb [mitochondrion] | several | - | - | -
Liver_GLUt2m | Liver_h [cytosol] + Liver_glu_L [cytosol] ⇌ Liver_h [mitochondrion] + Liver_glu_L [mitochondrion] | several | - | SLC25A18 or SLC25A12 or SLC25A22 or SLC25A13 | -
Liver_r0911 | Liver_glu_L [mitochondrion] + Liver_pro_L [cytosol] → Liver_glu_L [cytosol] + Liver_pro_L [mitochondrion] | several | - | - | -
Liver_ASPGLUm | Liver_h [cytosol] + Liver_glu_L [cytosol] + Liver_asp_L [mitochondrion] → Liver_h [mitochondrion] + Liver_glu_L [mitochondrion] + Liver_asp_L [cytosol] | several | - | SLC25A12 or SLC25A13 | -
Liver_3SALAASPm | Liver_3sala [mitochondrion] + Liver_asp_L [cytosol] ⇌ Liver_3sala [cytosol] + Liver_asp_L [mitochondrion] | several | - | SLC25A13 or SLC25A12 | -
Liver_ASPte | Liver_asp_L [cytosol] → Liver_asp_L [extracellular space] | several | - | - | -
Liver_ASPt6 | Liver_h [extracellular space] + 3 Liver_na1 [extracellular space] + Liver_k [cytosol] + Liver_asp_L [extracellular space] → Liver_h [cytosol] + 3 Liver_na1 [cytosol] + Liver_asp_L [cytosol] + Liver_k [extracellular space] | several | - | SLC1A6 or SLC1A1 or SLC1A3 or SLC1A2 or SLC1A7 | -
Liver_BHBt | Liver_h [extracellular space] + Liver_bhb [extracellular space] ⇌ Liver_h [cytosol] + Liver_bhb [cytosol] | several | - | - | -
Liver_r2100 | Liver_bhb [cytosol] + Liver_pyr [extracellular space] ⇌ Liver_pyr [cytosol] + Liver_bhb [extracellular space] | several | - | SLC16A1 | -
Liver_r2108 | Liver_akg [extracellular space] + Liver_bhb [cytosol] ⇌ Liver_akg [cytosol] + Liver_bhb [extracellular space] | several | - | SLC16A1 | -
Liver_r1148 | Liver_akg [cytosol] + Liver_icit [compartment x] ⇌ Liver_akg [compartment x] + Liver_icit [cytosol] | several | - | - | -
Liver_AKGtp | Liver_akg [cytosol] ⇌ Liver_akg [compartment x] | several | - | - | -
Liver_r0913 | Liver_icit [mitochondrion] + Liver_mal_L [cytosol] ⇌ Liver_mal_L [mitochondrion] + Liver_icit [cytosol] | several | - | SLC25A1 | -
Liver_r0917 | Liver_cit [cytosol] + Liver_icit [mitochondrion] ⇌ Liver_cit [mitochondrion] + Liver_icit [cytosol] | several | - | SLC25A1 | -
Liver_CITtam | Liver_cit [cytosol] + Liver_mal_L [mitochondrion] ⇌ Liver_cit [mitochondrion] + Liver_mal_L [cytosol] | several | - | SLC25A1 | -
Liver_CITtbm | Liver_cit [cytosol] + Liver_pep [mitochondrion] ⇌ Liver_pep [cytosol] + Liver_cit [mitochondrion] | several | - | SLC25A1 | -
Liver_r0915 | Liver_cit [cytosol] + Liver_succ [mitochondrion] ⇌ Liver_cit [mitochondrion] + Liver_succ [cytosol] | several | - | SLC25A1 | -
Liver_r2374 | Liver_cit [mitochondrion] + Liver_oxa [cytosol] ⇌ Liver_cit [cytosol] + Liver_oxa [mitochondrion] | several | - | SLC25A1 | -
Liver_r1088 | Liver_h [extracellular space] + Liver_cit [extracellular space] ⇌ Liver_h [cytosol] + Liver_cit [cytosol] | several | - | - | -
Liver_r2381 | Liver_h [cytosol] + Liver_akg [mitochondrion] + Liver_cit [cytosol] → Liver_h [mitochondrion] + Liver_akg [cytosol] + Liver_cit [mitochondrion] | several | - | SLC25A1 | -
Liver_r2093 | Liver_akg [cytosol] + Liver_pyr [extracellular space] ⇌ Liver_pyr [cytosol] + Liver_akg [extracellular space] | several | - | SLC16A1 | -
Liver_r0879 | Liver_na1 [extracellular space] + Liver_akg [extracellular space] → Liver_akg [cytosol] + Liver_na1 [cytosol] | several | - | SLC25A19 or SLC25A21 | -
Liver_r2101 | Liver_ac [cytosol] + Liver_akg [extracellular space] ⇌ Liver_akg [cytosol] + Liver_ac [extracellular space] | several | - | SLC16A1 | -
Liver_r0881 | Liver_na1 [extracellular space] + Liver_ac [extracellular space] → Liver_na1 [cytosol] + Liver_ac [cytosol] | several | - | - | -
Liver_r2094 | Liver_ac [cytosol] + Liver_pyr [extracellular space] ⇌ Liver_pyr [cytosol] + Liver_ac [extracellular space] | several | - | SLC16A1 | -
Liver_r2110 | Liver_ac [extracellular space] + Liver_for [cytosol] ⇌ Liver_ac [cytosol] + Liver_for [extracellular space] | several | - | SLC16A1 | -
Liver_r2111 | Liver_ac [extracellular space] + Liver_ppa [cytosol] ⇌ Liver_ac [cytosol] + Liver_ppa [extracellular space] | several | - | SLC16A1 | -
Liver_r2112 | Liver_ac [extracellular space] + Liver_lac_L [cytosol] ⇌ Liver_ac [cytosol] + Liver_lac_L [extracellular space] | several | - | SLC16A1 | -
Liver_r2113 | Liver_ac [extracellular space] + Liver_but [cytosol] ⇌ Liver_ac [cytosol] + Liver_but [extracellular space] | several | - | SLC16A1 | -
Liver_r2114 | Liver_ac [extracellular space] + Liver_retn [cytosol] ⇌ Liver_ac [cytosol] + Liver_retn [extracellular space] | several | - | SLC16A1 | -
Liver_r2115 | Liver_ac [extracellular space] + Liver_bhb [cytosol] ⇌ Liver_ac [cytosol] + Liver_bhb [extracellular space] | several | - | SLC16A1 | -
Liver_ACt2r[bpL] | Liver_h [bpL] + Liver_ac [bpL] ⇌ Liver_h [cytosol] + Liver_ac [cytosol] | several | - | - | -
Liver_BTNt2 | Liver_h [extracellular space] + Liver_btn [extracellular space] ⇌ Liver_h [cytosol] + Liver_btn [cytosol] | several | - | SLC16A1 | -
Liver_BTNt2[bpL] | Liver_h [bpL] + Liver_btn [bpL] ⇌ Liver_h [cytosol] + Liver_btn [cytosol] | several | - | SLC16A1 | -
Liver_BTNt4i | Liver_h [cytosol] + Liver_btn [extracellular space] → Liver_h [extracellular space] + Liver_btn [cytosol] | several | - | SLC19A3 | -
Liver_ASPDt6 | Liver_h [extracellular space] + 3 Liver_na1 [extracellular space] + Liver_asp_D [extracellular space] + Liver_k [cytosol] → Liver_h [cytosol] + 3 Liver_na1 [cytosol] + Liver_asp_D [cytosol] + Liver_k [extracellular space] | several | - | SLC1A6 or SLC1A1 or SLC1A3 or SLC1A2 or SLC1A7 | -
Liver_ASPDTDe | Liver_asp_D [cytosol] ⇌ Liver_asp_D [extracellular space] | several | - | - | -
Liver_EX_asp_D(e)_[bc] | Liver_asp_D [extracellular space] ⇌ asp_D [bc] | several | - | - | -
Pancreas_EX_asp_D(e)_[bc] | asp_D [bc] → Pancreas_asp_D [extracellular space] | several | - | - | -
Pancreas_ASPDTDe | Pancreas_asp_D [cytosol] ⇌ Pancreas_asp_D [extracellular space] | several | - | - | -
Pancreas_ASPDt6 | Pancreas_h [extracellular space] + 3 Pancreas_na1 [extracellular space] + Pancreas_asp_D [extracellular space] + Pancreas_k [cytosol] → Pancreas_h [cytosol] + 3 Pancreas_na1 [cytosol] + Pancreas_asp_D [cytosol] + Pancreas_k [extracellular space] | several | - | SLC1A6 or SLC1A1 or SLC1A3 or SLC1A2 or SLC1A7 | -
Pancreas_ASPDTDe[luP] | Pancreas_asp_D [cytosol] ⇌ Pancreas_asp_D [luP] | several | - | - | -
Pancreas_ASPDt6[luP] | Pancreas_k [cytosol] + 3 Pancreas_na1 [luP] + Pancreas_h [luP] + Pancreas_asp_D [luP] → Pancreas_h [cytosol] + 3 Pancreas_na1 [cytosol] + Pancreas_asp_D [cytosol] + Pancreas_k [luP] | several | - | SLC1A6 or SLC1A1 or SLC1A3 or SLC1A2 or SLC1A7 | -
Pancreas_ASPDxt | Pancreas_asp_D [compartment x] ⇌ Pancreas_asp_D [cytosol] | several | - | - | -

Subsystem: Transport